Oxidative phosphorylation in an organism or community that the file does not name
Subsystem of panAcinetobacter_haemolyticus (opencobra/cobratoolbox), a genome-scale metabolic model of an organism or community that the file does not name. It holds 3 reactions and 5 genes.

1. Cytochrome Cbb3 oxidase (Ubiquinol)
   4 H+ [cytosol] + 0.5 O2 [cytosol] + Ubiquinol-8 [cytosol] → H2O [cytosol] + 4 H+ [extracellular space] + Ubiquinone-8 [cytosol]
   Genes: 1217986.3.peg.2412 and 1217986.3.peg.2413 and 1217986.3.peg.2414 and 1217986.3.peg.2415

2. Inorganic Diphosphatase, EC 3.6.1.1
   H2O + Diphosphate → H+ + 2 phosphate  (cytosol)
   Genes: g.31235.CDS.87

3. Inorganic Triphosphatase, EC 3.6.1.25
   H2O + triphosphate(5-) → H+ + phosphate + Diphosphate  (cytosol)